One subsystem of Path2Models BMID000000140763, a genome-scale metabolic model of Salinispora arenicola (strain CNS-205): 14 reactions and 8 genes.
The model assigns no subsystems; reactions are grouped by the KEGG pathway of their KEGG reaction, so a group may be only a fragment of its pathway. Arrows are two-way because the pipeline did not curate directions.

- H2O + trans-dienelactone <-> H(+) + maleylacetate in the intracellular. 4-carboxymethylenebut-2-en-4-olide lactonohydrolase (EC 3.1.1.45), encoded by Sare_0841 or MetaCyc_GH66_537_MONOMER or MetaCyc_GH66_854_MONOMER or MetaCyc_GH66_3080_MONOMER. KEGG R06838.
- H2O + 4-carboxylatomethylenebut-2-en-4-olide <-> H(+) + maleylacetate in the intracellular. 4-Carboxymethylenebut-2-en-4-olide lactonohydrolase (EC 3.1.1.45), encoded by Sare_0841 or MetaCyc_GH66_537_MONOMER or MetaCyc_GH66_854_MONOMER or MetaCyc_GH66_3080_MONOMER. KEGG R03893.
- H2O + 2,5-dichloro-trans-dienelactone <-> H(+) + 2,5-dichloro-4-oxohex-2-enedioate(2-) in the intracellular. 4-carboxymethylenebut-2-en-4-olide lactonohydrolase (EC 3.1.1.45), encoded by Sare_0841. KEGG R06835.
- H(+) + NADH(2-) + benzene + dioxygen <-> cis-1,2-dihydrobenzene-1,2-diol + NAD(+) in the intracellular. benzene,NADH:oxygene 1,2-oxidoreductase (EC 1.14.12.3), encoded by Sare_1258 or Sare_3308. KEGG R03543.
- H2O + beta-hexachlorocyclohexane <-> H(+) + Cl(-) + beta-2,3,4,5,6-Pentachlorocyclohexanol in the intracellular. beta-hexachlorocyclohexane halidohydrolase (EC 3.8.1.5), encoded by Sare_3197. KEGG R07669.
- H2O + beta-2,3,4,5,6-Pentachlorocyclohexanol <-> H(+) + Cl(-) + beta-2,3,5,6-Tetrachloro-1,4-cyclohexanediol in the intracellular. beta-2,3,4,5,6-Pentachlorocyclohexanol halidohydrolase (EC 3.8.1.5), encoded by Sare_3197. KEGG R07670.
- H2O + (3R,6R)-1,3,4,6-tetrachlorocyclohexa-1,4-diene <-> H(+) + 2,4,5-trichlorocyclohexa-2,5-dien-1-ol + Cl(-) in the intracellular. 1,3,4,6-tetrachloro-1,4-cyclohexadiene chlorohydrolase (EC 3.8.1.5), encoded by Sare_3197 or MetaCyc_GH66_3233_MONOMER. KEGG R05369.
- H2O + 2,4,5-trichlorocyclohexa-2,5-dien-1-ol <-> H(+) + Cl(-) + 2,5-dichloro-2,5-cyclohexadiene-1,4-diol in the intracellular. R05370 (EC 3.8.1.5), encoded by Sare_3197 or MetaCyc_GH66_3233_MONOMER. KEGG R05370.
- H(+) + 1,2,4-trichlorobenzene + Cl(-) <-> (3R,6R)-1,3,4,6-tetrachlorocyclohexa-1,4-diene in the intracellular. R05483, no gene assigned. KEGG R05483.
- 2 H(+) + Cl(-) + 2,5-dichlorophenol <-> 2,4,5-trichlorocyclohexa-2,5-dien-1-ol in the intracellular. R05484, no gene assigned. KEGG R05484.
- H(+) + glycolate + Cl(-) <-> chloroacetate + H2O in the intracellular. Chloroacetic acid halidohydrolase (EC 3.8.1.10, 3.8.1.2, 3.8.1.3, 3.8.1.9), no gene assigned. KEGG R05287.
- H2O + cis-2-chloro-4-carboxylatomethylenebut-2-en-1,4-olide <-> H(+) + 2-chloromaleylacetate in the intracellular. R05511 (EC 3.1.1.45), encoded by Sare_0841. KEGG R05511.
- H2O + protoanemonin <-> H(+) + cis-Acetylacrylate in the intracellular. Protoanemonin lactonohydrolase (EC 3.1.1.45), encoded by Sare_0841. KEGG R05510.
- H2O + 2,3,5-Trichlorodienelactone <-> H(+) + 2,3,5-trichloromaleylacetic acid in the intracellular. 2,3,5-trichlorodienelactone lactonohydrolase (EC 3.1.1.45), encoded by Sare_0841. KEGG R09136.

Subsystem: Chlorocyclohexane and chlorobenzene degradation